Valine, leucine and isoleucine degradation in an organism or community that the file does not name
Subsystem of MEint2538 (celawson87/reverseEcology), a genome-scale metabolic model of an organism or community that the file does not name. It holds 4 reactions and 3 genes.
The model file names no subsystems; reactions are grouped by the subsystem or pathway that their identifiers have in BiGG, VMH, KEGG or MetaCyc, so a group may be only a fragment of its pathway.

1. 3-methylbutanoyl-CoA:enzyme N6-(dihydrolipoyl)lysine (rxn06586_c), EC 2.3.1.168
   Dihydrolipoamide + Isovaleryl-CoA <=> S-(3-Methylbutanoyl)-dihydrolipoamide-E  (cytosol)
   Genes: MEint2538_CDS_1108 or MEint2538_CDS_1806

2. L-Alanine:3-oxopropanoate aminotransferase (rxn02925_c), EC 2.6.1.18
   3-Oxo-2-methylpropanoate <=> L-3-Amino-isobutyrate  (cytosol)
   Genes: MEint2538_CDS_1532

3. (S)-2-methylbutanoyl-CoA:enzyme N6-(dihydrolipoyl)lysine (rxn06335_c), EC 2.3.1.168
   Dihydrolipoamide + 2-Methylbutyryl-CoA <=> S-(2-Methylbutanoyl)-dihydrolipoamide-E  (cytosol)
   Genes: MEint2538_CDS_1108 or MEint2538_CDS_1806

4. 2-methylpropanoyl-CoA:enzyme N6-(dihydrolipoyl)lysine (rxn01925_c), EC 2.3.1.168
   Dihydrolipoamide + Isobutyryl-CoA <=> S-(2-Methylpropionyl)-dihydrolipoamide  (cytosol)
   Genes: MEint2538_CDS_1108 or MEint2538_CDS_1806